glutaryl-CoA degradation in Roseburia hominis
Subsystem of Generated by homology with MetaCyc database (JunGeng/Microbiota-D3), a genome-scale metabolic model of Roseburia hominis. It holds 3 reactions and 3 genes.

reaction | equation | compartment | EC | gene rule | PMID
ACETYL-COA-ACETYLTRANSFER-RXN: acetyl-CoA C-acetyltransferase;acetoacetyl-CoA thiolase;acetyl-CoA acetyltransferase;acetoacetyl-CoA beta-ketothiolase | 2 acetyl-CoA <=> acetoacetyl-CoA + coenzyme A | system | 2.3.1.9 | WP_014078720.1 | -
RXN-11662: (S)-3-hydroxybutyryl-CoA dehydrogenase;hydroxybutyryl-coA dehydrogenase;(S)-3-hydroxybutanoyl-CoA dehydrogeanse | NAD+ + (S)-3-hydroxybutanoyl-CoA <=> acetoacetyl-CoA + NADH + H+ | system | 1.1.1.35 | WP_014078721.1 | -
RXN-11667: crotonyl-CoA hydratase;(S)-3-hydroxybutanoyl-CoA hydratase;crotonase;(S)-3-hydroxybutanoyl-CoA hydro-lyase (crotonoyl-CoA-forming);3-hydroxybutyryl-CoA dehydratase | (S)-3-hydroxybutanoyl-CoA <=> crotonyl-CoA + H2O | system | 4.2.1.150 | WP_014080496.1 | -